guanine and guanosine salvage in an organism or community that the file does not name
Subsystem of filtered-Reactions.tbl (DriesClose/Validation-PaRMMoSaHN), a genome-scale metabolic model of an organism or community that the file does not name. It holds 11 reactions and 1 gene.

1. Adenosine:phosphate alpha-D-ribosyltransferase, EC 2.4.2.1
   Phosphate + Adenosine <=> Adenine + Ribose 1-phosphate  (cytosol)
   Genes: KMAKEL_05730

2. Deoxyadenosine:orthophosphate ribosyltransferase, EC 2.4.2.1
   Phosphate + Deoxyadenosine <=> Adenine + deoxyribose-1-phosphate  (cytosol)
   Genes: KMAKEL_05730

3. Deoxyguanosine:orthophosphate ribosyltransferase, EC 2.4.2.1
   Phosphate + Deoxyguanosine <=> Guanine + deoxyribose-1-phosphate  (cytosol)
   Genes: KMAKEL_05730

4. guanosine:phosphate alpha-D-ribosyltransferase, EC 2.4.2.1
   Phosphate + Guanosine <=> Ribose 1-phosphate + Guanine  (cytosol)
   Genes: KMAKEL_05730

5. inosine:phosphate alpha-D-ribosyltransferase, EC 2.4.2.1
   Phosphate + Inosine <=> Ribose 1-phosphate + HYXN  (cytosol)
   Genes: KMAKEL_05730

6. Deoxyinosine:orthophosphate ribosyltransferase, EC 2.4.2.1
   Phosphate + Deoxyinosine <=> HYXN + deoxyribose-1-phosphate  (cytosol)
   Genes: KMAKEL_05730

7. deoxyuridine:orthophosphate 2-deoxy-D-ribosyltransferase, EC 2.4.2.1
   Phosphate + Deoxyuridine <=> Uracil + deoxyribose-1-phosphate  (cytosol)
   Genes: KMAKEL_05730

8. purine-nucleoside:phosphate ribosyltransferase, EC 2.4.2.1
   Phosphate + Nebularine <=> Ribose 1-phosphate + Purine  (cytosol)
   Genes: KMAKEL_05730

9. N-Ribosylnicotinamide:orthophosphate ribosyltransferase, EC 2.4.2.1
   Phosphate + N-Ribosylnicotinamide => H+ + Ribose 1-phosphate + Nicotinamide  (cytosol)
   Genes: KMAKEL_05730

10. Nicotinate D-ribonucleoside:orthophosphate ribosyltransferase, EC 2.4.2.1
   Phosphate + Nicotinate D-ribonucleoside => H+ + Ribose 1-phosphate + Niacin  (cytosol)
   Genes: KMAKEL_05730

11. Xanthosine:orthophosphate ribosyltransferase, EC 2.4.2.1
   Phosphate + Xanthosine => Ribose 1-phosphate + XAN  (cytosol)
   Genes: KMAKEL_05730